A KEGG organism pathway
Organism: Chlamydia muridarum Nigg CM972 (Prokaryotes > Bacteria > Chlamydiota > Chlamydia)
Genes are placed on KEGG's reference pathway by orthology. The organism may not use every step.

## Reactions
- Dephospho-CoA => CoA. ATP + Dephospho-CoA <=> ADP + CoA (R00130, EC 2.7.1.24). Catalysed by dephospho-CoA kinase: Y015_04120.
- CoA + Apo-[acyl-carrier protein] => Acyl-carrier protein + Adenosine 3',5'-bisphosphate. CoA + Apo-[acyl-carrier protein] <=> Adenosine 3',5'-bisphosphate + Acyl-carrier protein (R01625, EC 2.7.8.7). Catalysed by holo-[acyl-carrier protein] synthase: Y015_01945.

This pathway is Pantothenate and CoA biosynthesis - Chlamydia muridarum Nigg CM972.
KEGG pathway cmur00770
Class: Metabolism > Metabolism of cofactors and vitamins
